# Nucleotide metabolism - Zymomonas mobilis subsp. mobilis ZM4
KEGG pathway zmo01232
Organism: Zymomonas mobilis subsp. mobilis ZM4 (Prokaryotes > Bacteria > Alphaproteobacteria > Zymomonas)
Projected from a reference pathway through KEGG orthologs, so not all of it need apply to this organism.
Class: Pathway map

[Guanine ribonucleotide biosynthesis, IMP => GDP,GTP (module M00050, partly present)]
Step 1: IMP => Xanthosine 5'-phosphate. IMP + NAD+ + H2O <=> Xanthosine 5'-phosphate + NADH + H+ (R01130, EC 1.1.1.205). Catalysed by IMP dehydrogenase: ZMO1321.
Step 2: Xanthosine 5'-phosphate => GMP. ATP + Xanthosine 5'-phosphate + Ammonia <=> AMP + Diphosphate + GMP (R01230, EC 6.3.5.2). Catalysed by GMP synthase (glutamine-hydrolysing): ZMO1267, ZMO1855. Alternatively: ATP + Xanthosine 5'-phosphate + L-Glutamine + H2O <=> AMP + Diphosphate + GMP + L-Glutamate (R01231, EC 6.3.5.2). Catalysed by GMP synthase (glutamine-hydrolysing): ZMO1267, ZMO1855.
Step 3: GMP <=> GDP. ATP + GMP <=> ADP + GDP (R00332, EC 2.7.4.8). Catalysed by guanylate kinase: ZMO0433.
Step 4: GDP <=> GTP. Reaction R00330. No gene is listed for this step.

[Deoxyribonucleotide biosynthesis, ADP/GDP/CDP/UDP => dATP/dGTP/dCTP/dUTP (module M00053, partly present)]
Step 1: ADP => dADP. dADP + Thioredoxin disulfide + H2O <=> Thioredoxin + ADP (R02017, EC 1.17.4.1). Catalysed by ribonucleoside-diphosphate reductase alpha chain: ZMO1039; ribonucleoside-diphosphate reductase beta chain: ZMO0443.
Step 2: dADP <=> dATP. Reaction R01137. No gene is listed for this step.
Step 3: New starting compound: GDP => dGDP. dGDP + Thioredoxin disulfide + H2O <=> GDP + Thioredoxin (R02019, EC 1.17.4.1). Catalysed by ribonucleoside-diphosphate reductase alpha chain: ZMO1039; ribonucleoside-diphosphate reductase beta chain: ZMO0443.
Step 4: dGDP <=> dGTP. Reaction R01857. No gene is listed for this step.
Step 5: New starting compound: CDP => dCDP. dCDP + Thioredoxin disulfide + H2O <=> Thioredoxin + CDP (R02024, EC 1.17.4.1). Catalysed by ribonucleoside-diphosphate reductase alpha chain: ZMO1039; ribonucleoside-diphosphate reductase beta chain: ZMO0443.
Step 6: dCDP <=> dCTP. Reaction R02326. No gene is listed for this step.
Step 7: New starting compound: UDP <=> dUDP. dUDP + Thioredoxin disulfide + H2O <=> Thioredoxin + UDP (R02018, EC 1.17.4.1). Catalysed by ribonucleoside-diphosphate reductase alpha chain: ZMO1039; ribonucleoside-diphosphate reductase beta chain: ZMO0443.
Step 8: dUDP <=> dUTP. Reaction R02331. No gene is listed for this step.

[Pyrimidine deoxyribonucleotide biosynthesis, UDP => dTTP (module M00938, partly present)]
Step 1: UDP <=> dUDP. Reaction R02018 (ZMO1039, ZMO0443), as in step 7 of module M00053.
Step 2: dUDP <=> dUTP. Reaction R02331. No gene is listed for this step.
Step 3: dUTP => dUMP. dUTP + H2O <=> dUMP + Diphosphate (R02100, EC 3.6.1.23). Catalysed by dUTP diphosphatase: ZMO1191.
Step 4: dUMP => dTMP. dUMP + 5,10-Methylenetetrahydrofolate <=> Dihydrofolate + dTMP (R02101, EC 2.1.1.45). Catalysed by thymidylate synthase: ZMO1755.
Step 5: dTMP => dTDP. ATP + dTMP <=> ADP + dTDP (R02094, EC 2.7.4.9). Catalysed by dTMP kinase: ZMO1090.
Step 6: dTDP <=> dTTP. Reaction R02093. No gene is listed for this step.

[Adenine ribonucleotide degradation, AMP => Urate (module M00958, partly present)]
Step 1: AMP => IMP. Reaction R00181. No gene is listed for this step.
Step 2: IMP => Inosine. IMP + H2O <=> Inosine + Orthophosphate (R01126, EC 3.1.3.5). Catalysed by 5'/3'-nucleotidase: ZMO0985.
Step 3: From the substrate of step 1: AMP => Adenosine. AMP + H2O <=> Adenosine + Orthophosphate (R00183, EC 3.1.3.5). Catalysed by 5'/3'-nucleotidase: ZMO0985.
Step 4: Adenosine => Inosine. Adenosine + H2O <=> Inosine + Ammonia (R01560, EC 3.5.4.4). Catalysed by adenosine deaminase: ZMO0655; purine-nucleoside/S-methyl-5'-thioadenosine phosphorylase / adenosine deaminase: ZMO1723.
Step 5: Inosine <=> Hypoxanthine. Inosine + Orthophosphate <=> Hypoxanthine + alpha-D-Ribose 1-phosphate (R01863, EC 2.4.2.1). Catalysed by purine-nucleoside/S-methyl-5'-thioadenosine phosphorylase / adenosine deaminase: ZMO1723.
Step 6: Hypoxanthine => Xanthine. Reaction R01768 or R01769. No gene is listed for this step.
Step 7: Xanthine => Urate. Reaction R02103 or R02107. No gene is listed for this step.

[Adenine ribonucleotide biosynthesis, IMP => ADP,ATP (module M00049, partly present)]
Step 1: IMP => N6-(1,2-Dicarboxyethyl)-AMP. GTP + IMP + L-Aspartate <=> GDP + Orthophosphate + N6-(1,2-Dicarboxyethyl)-AMP (R01135, EC 6.3.4.4). Catalysed by adenylosuccinate synthase: ZMO1687.
Step 2: N6-(1,2-Dicarboxyethyl)-AMP => AMP. N6-(1,2-Dicarboxyethyl)-AMP <=> Fumarate + AMP (R01083, EC 4.3.2.2). Catalysed by adenylosuccinate lyase: ZMO0662.
Step 3: AMP <=> ADP. ATP + AMP <=> 2 ADP (R00127, EC 2.7.4.3). Catalysed by adenylate kinase: ZMO0538.
Step 4: ADP <=> ATP. Reaction R00331. No gene is listed for this step.

[Pyrimidine ribonucleotide biosynthesis, UMP => UDP/UTP,CDP/CTP (module M00052, partly present)]
Step 1: UMP <=> UDP. ATP + UMP <=> ADP + UDP (R00158, EC 2.7.4.22). Catalysed by uridylate kinase: ZMO1154.
Step 2: UDP <=> UTP. Reaction R00156. No gene is listed for this step.
Step 3: UTP => CTP. ATP + UTP + Ammonia <=> ADP + Orthophosphate + CTP (R00571, EC 6.3.4.2). Catalysed by CTP synthase: ZMO0462. Alternatively: ATP + UTP + L-Glutamine + H2O <=> ADP + Orthophosphate + CTP + L-Glutamate (R00573, EC 6.3.4.2). Catalysed by CTP synthase: ZMO0462.
Step 4: CTP <=> CDP. Reaction R00570. No gene is listed for this step.

[Guanine ribonucleotide degradation, GMP => Urate (module M00959, partly present)]
Step 1: GMP => Guanosine. GMP + H2O <=> Guanosine + Orthophosphate (R01227, EC 3.1.3.5). Catalysed by 5'/3'-nucleotidase: ZMO0985.
Step 2: Guanosine <=> Guanine. Guanosine + Orthophosphate <=> Guanine + alpha-D-Ribose 1-phosphate (R02147, EC 2.4.2.1). Catalysed by purine-nucleoside/S-methyl-5'-thioadenosine phosphorylase / adenosine deaminase: ZMO1723.
Step 3: Guanine => Xanthine. Guanine + H2O <=> Xanthine + Ammonia (R01676, EC 3.5.4.3). Catalysed by guanine deaminase: ZMO0939.
Step 4: Xanthine => Urate. Reaction R02103 or R02107. No gene is listed for this step.

[Further reactions]
Adenine => Hypoxanthine. Adenine + H2O <=> Hypoxanthine + Ammonia (R01244, EC 3.5.4.2). Catalysed by adenine deaminase: ZMO0971.
dGTP => Deoxyguanosine. dGTP + H2O <=> Deoxyguanosine + Triphosphate (R01856, EC 3.1.5.1). Catalysed by dGTPase: ZMO0842, ZMO1485.
dGMP => Deoxyguanosine. dGMP + H2O <=> Deoxyguanosine + Orthophosphate (R01968, EC 3.1.3.5). Catalysed by 5'/3'-nucleotidase: ZMO0985.
dGMP <=> dGDP. ATP + dGMP <=> ADP + dGDP (R02090, EC 2.7.4.8). Catalysed by guanylate kinase: ZMO0433.
UMP => Uridine. UMP + H2O <=> Uridine + Orthophosphate (R00963, EC 3.1.3.5). Catalysed by 5'/3'-nucleotidase: ZMO0985.
CMP => Cytidine. CMP + H2O <=> Cytidine + Orthophosphate (R00511, EC 3.1.3.5). Catalysed by 5'/3'-nucleotidase: ZMO0985.
CMP <=> CDP. ATP + CMP <=> ADP + CDP (R00512, EC 2.7.4.25). Catalysed by CMP/dCMP kinase: ZMO1797.
Cytidine => Uridine. Cytidine + H2O <=> Uridine + Ammonia (R01878, EC 3.5.4.5). Catalysed by cytidine deaminase: ZMO0864.
dUMP => dUDP. ATP + dUMP <=> ADP + dUDP (R02098, EC 2.7.4.9). Catalysed by dTMP kinase: ZMO1090.
dUMP => Deoxyuridine. dUMP + H2O <=> Deoxyuridine + Orthophosphate (R02102, EC 3.1.3.5). Catalysed by 5'/3'-nucleotidase: ZMO0985.
Deoxyuridine => dUMP. ATP + Deoxyuridine <=> ADP + dUMP (R02099, EC 2.7.1.21). Catalysed by thymidine kinase: ZMO0552.
dCMP => Deoxycytidine. dCMP + H2O <=> Deoxycytidine + Orthophosphate (R01664, EC 3.1.3.5). Catalysed by 5'/3'-nucleotidase: ZMO0985.
dCMP <=> dCDP. ATP + dCMP <=> ADP + dCDP (R01665, EC 2.7.4.25). Catalysed by CMP/dCMP kinase: ZMO1797.
Deoxycytidine => Deoxyuridine. Deoxycytidine + H2O <=> Deoxyuridine + Ammonia (R02485, EC 3.5.4.5). Catalysed by cytidine deaminase: ZMO0864.
dCTP => dUTP. dCTP + H2O <=> dUTP + Ammonia (R02325, EC 3.5.4.13). Catalysed by dCTP deaminase: ZMO0863.
dTMP => Thymidine. dTMP + H2O <=> Thymidine + Orthophosphate (R01569, EC 3.1.3.5). Catalysed by 5'/3'-nucleotidase: ZMO0985.
Thymidine => dTMP. ATP + Thymidine <=> ADP + dTMP (R01567, EC 2.7.1.21). Catalysed by thymidine kinase: ZMO0552.
dTTP => dTMP. dTTP + H2O <=> dTMP + Diphosphate (R11323, EC 3.6.1.9, 3.6.1.-). Catalysed by nucleoside triphosphate diphosphatase: ZMO1095; nucleoside triphosphate pyrophosphatase: ZMO0043, ZMO1013.
Adenosine <=> Adenine. Adenosine + Orthophosphate <=> Adenine + alpha-D-Ribose 1-phosphate (R01561, EC 2.4.2.1). Catalysed by purine-nucleoside/S-methyl-5'-thioadenosine phosphorylase / adenosine deaminase: ZMO1723.
Xanthosine 5'-phosphate => Xanthosine. Xanthosine 5'-phosphate + H2O <=> Xanthosine + Orthophosphate (R02719, EC 3.1.3.5). Catalysed by 5'/3'-nucleotidase: ZMO0985.
ATP => AMP. ATP + H2O <=> AMP + Diphosphate (R00087, EC 3.6.1.9). Catalysed by nucleoside triphosphate diphosphatase: ZMO1095.
ATP => dATP. ATP + Formate <=> dATP + CO2 + H2O (R11634, EC 1.1.98.6). Catalysed by ribonucleoside-triphosphate reductase (formate): ZMO1025.
GTP => GMP. GTP + H2O <=> GMP + Diphosphate (R00426, EC 3.6.1.9). Catalysed by nucleoside triphosphate diphosphatase: ZMO1095.
GTP => dGTP. GTP + Formate <=> dGTP + CO2 + H2O (R11633, EC 1.1.98.6). Catalysed by ribonucleoside-triphosphate reductase (formate): ZMO1025.
UTP => UMP. UTP + H2O <=> UMP + Diphosphate (R00662, EC 3.6.1.9, 3.6.1.-). Catalysed by nucleoside triphosphate diphosphatase: ZMO1095; nucleoside triphosphate pyrophosphatase: ZMO0043, ZMO1013.
UTP => dUTP. UTP + Formate <=> dUTP + CO2 + H2O (R11635, EC 1.1.98.6). Catalysed by ribonucleoside-triphosphate reductase (formate): ZMO1025.
CTP => CMP. CTP + H2O <=> CMP + Diphosphate (R00515, EC 3.6.1.9, 3.6.1.-). Catalysed by nucleoside triphosphate diphosphatase: ZMO1095; nucleoside triphosphate pyrophosphatase: ZMO0043, ZMO1013.
CTP => dCTP. CTP + Formate <=> dCTP + CO2 + H2O (R11636, EC 1.1.98.6). Catalysed by ribonucleoside-triphosphate reductase (formate): ZMO1025.
XTP => Xanthosine 5'-phosphate. XTP + H2O <=> Xanthosine 5'-phosphate + Diphosphate (R02720, EC 3.6.1.66). Catalysed by XTP/dITP diphosphohydrolase: ZMO0013.
dITP => 2'-Deoxyinosine 5'-phosphate. dITP + H2O <=> 2'-Deoxyinosine 5'-phosphate + Diphosphate (R03531, EC 3.6.1.66). Catalysed by XTP/dITP diphosphohydrolase: ZMO0013.
2'-Deoxyinosine 5'-phosphate => Deoxyinosine. 2'-Deoxyinosine 5'-phosphate + H2O <=> Deoxyinosine + Orthophosphate (R12958, EC 3.1.3.5). Catalysed by 5'/3'-nucleotidase: ZMO0985.
dAMP <=> dADP. ATP + dAMP <=> ADP + dADP (R01547, EC 2.7.4.3). Catalysed by adenylate kinase: ZMO0538.
dAMP => Deoxyadenosine. dAMP + H2O <=> Deoxyadenosine + Orthophosphate (R02088, EC 3.1.3.5). Catalysed by 5'/3'-nucleotidase: ZMO0985.
Deoxyadenosine => Deoxyinosine. Deoxyadenosine + H2O <=> Deoxyinosine + Ammonia (R02556, EC 3.5.4.4). Catalysed by adenosine deaminase: ZMO0655.
